A KEGG organism pathway
Organism: Paenibacillus mucilaginosus KNP414 (Prokaryotes > Bacteria > Bacilli > Paenibacillus) (part 7 of 9)
The steps and any description are KEGG's general ones. This genome's genes are matched to them by orthology.

[Further reactions]
* dGTP <=> dGMP. dGTP + H2O <=> dGMP + Diphosphate (R01855, EC 3.6.1.-). Catalysed by XTP/dITP diphosphohydrolase: KNP414_06494.
* dGTP <=> Deoxyguanosine. dGTP + H2O <=> Deoxyguanosine + Triphosphate (R01856, EC 3.1.5.1). Catalysed by dGTPase: KNP414_00339.
* Deoxyguanosine <=> dGMP. dGMP + H2O <=> Deoxyguanosine + Orthophosphate (R01968, EC 3.1.3.5, 3.1.3.89). Catalysed by 5'-nucleotidase: KNP414_01180; 2',3'-cyclic-nucleotide 2'-phosphodiesterase / 3'-nucleotidase / 5'-nucleotidase: KNP414_06326; 5'-deoxynucleotidase: KNP414_01286; 5'-nucleotidase / UDP-sugar diphosphatase: KNP414_07378.
* Deoxyguanosine <=> Guanine. Deoxyguanosine + Orthophosphate <=> Guanine + 2-Deoxy-D-ribose 1-phosphate (R01969, EC 2.4.2.1). Catalysed by purine-nucleoside phosphorylase: punA, punA2; purine-nucleoside phosphorylase: deoD.
* Dihydrofolate <=> Folate. Dihydrofolate + NAD+ <=> Folate + NADH + H+ (R02235, EC 1.5.1.3). Catalysed by dihydrofolate reductase: KNP414_00957.
* Folate <=> Tetrahydrofolate. Tetrahydrofolate + 2 NAD+ <=> Folate + 2 NADH + 2 H+ (R00937, EC 1.5.1.3). Catalysed by dihydrofolate reductase: KNP414_00957.
* Tetrahydrofolate <=> 10-Formyltetrahydrofolate. 10-Formyltetrahydrofolate + H2O <=> Formate + Tetrahydrofolate (R00944, EC 3.5.1.10). Catalysed by formyltetrahydrofolate deformylase: purU (KNP414_00659).
* Folinic acid <=> 5,10-Methenyltetrahydrofolate. ATP + Folinic acid + H+ <=> ADP + Orthophosphate + 5,10-Methenyltetrahydrofolate (R02301, EC 6.3.3.2). Catalysed by 5-formyltetrahydrofolate cyclo-ligase: KNP414_00607.
* Tetrahydrofolate <=> 10-Formyltetrahydrofolate. L-Methionyl-tRNA + 10-Formyltetrahydrofolate <=> Tetrahydrofolate + N-Formylmethionyl-tRNA (R03940, EC 2.1.2.9). Catalysed by methionyl-tRNA formyltransferase: fmt (KNP414_05907).
* Tetrahydrofolate <=> 5,10-Methenyltetrahydrofolate. 5'-Phosphoribosylglycinamide + 5,10-Methenyltetrahydrofolate + H2O <=> 5'-Phosphoribosyl-N-formylglycinamide + Tetrahydrofolate (R04326, EC 2.1.2.2). Catalysed by phosphoribosylglycinamide formyltransferase 1: KNP414_07320.
* Folate <=> Tetrahydrofolate. Tetrahydrofolate + 2 NADP+ <=> Folate + 2 NADPH + 2 H+ (R00940, EC 1.5.1.3). Catalysed by dihydrofolate reductase: KNP414_00957.
* Dihydrofolate <=> Folate. Dihydrofolate + NADP+ <=> Folate + NADPH + H+ (R02236, EC 1.5.1.3). Catalysed by dihydrofolate reductase: KNP414_00957.
* L-Methionine <=> Methanethiol. O-Acetyl-L-homoserine + Methanethiol <=> L-Methionine + Acetate (R00651, EC 2.5.1.49). Catalysed by O-acetylhomoserine (thiol)-lyase: cysD (KNP414_02498).
* Thiosulfate <=> Sulfite. Thiosulfate + Cyanide ion <=> Sulfite + Thiocyanate (R01931, EC 2.8.1.1). Catalysed by thiosulfate/3-mercaptopyruvate sulfurtransferase: KNP414_04970, KNP414_07672.
* Adenosine <=> Adenine. Adenosine + Orthophosphate <=> Adenine + alpha-D-Ribose 1-phosphate (R01561, EC 2.4.2.1). Catalysed by purine-nucleoside phosphorylase: punA, punA2; purine-nucleoside phosphorylase: deoD; purine-nucleoside/S-methyl-5'-thioadenosine phosphorylase / adenosine deaminase: KNP414_04054; purine/pyrimidine-nucleoside phosphorylase: KNP414_00664.
* AMP <=> Adenine. AMP + Diphosphate <=> Adenine + 5-Phospho-alpha-D-ribose 1-diphosphate (R00190, EC 2.4.2.7). Catalysed by adenine phosphoribosyltransferase: apt (KNP414_06403).
* ATP <=> 3',5'-Cyclic AMP. ATP <=> 3',5'-Cyclic AMP + Diphosphate (R00089, EC 4.6.1.1). Catalysed by adenylate cyclase: KNP414_01633.
* 3',5'-Cyclic AMP <=> AMP. 3',5'-Cyclic AMP + H2O <=> AMP (R00191, EC 3.1.4.17, 3.1.4.53). Catalysed by 3',5'-cyclic-AMP phosphodiesterase: KNP414_00736, KNP414_00737, KNP414_03441, KNP414_03554, KNP414_06355; 3',5'-cyclic-nucleotide phosphodiesterase: nrnB.
* dATP <=> dADP. dATP + Pyruvate <=> dADP + Phosphoenolpyruvate (R01138, EC 2.7.1.40). Catalysed by pyruvate kinase: pyk, pyk2.
* dADP <=> dAMP. ATP + dAMP <=> ADP + dADP (R01547, EC 2.7.4.3). Catalysed by adenylate kinase: adk.
* dAMP <=> Deoxyadenosine. dAMP + H2O <=> Deoxyadenosine + Orthophosphate (R02088, EC 3.1.3.5, 3.1.3.89). Catalysed by 5'-nucleotidase: KNP414_01180; 2',3'-cyclic-nucleotide 2'-phosphodiesterase / 3'-nucleotidase / 5'-nucleotidase: KNP414_06326; 5'-deoxynucleotidase: KNP414_01286; 5'-nucleotidase / UDP-sugar diphosphatase: KNP414_07378.
* Deoxyadenosine <=> Adenine. Deoxyadenosine + Orthophosphate <=> Adenine + 2-Deoxy-D-ribose 1-phosphate (R02557, EC 2.4.2.1). Catalysed by purine-nucleoside phosphorylase: punA, punA2; purine-nucleoside phosphorylase: deoD.
* Dimethyl sulfone <=> Methanesulfonic acid. Dimethyl sulfone + 2 Reduced FMN + 2 Oxygen <=> Methanesulfonic acid + Formaldehyde + 2 FMN + 2 H2O (R10203, EC 1.14.14.35). Catalysed by dimethylsulfone monooxygenase: KNP414_04954.
* Methanesulfonic acid <=> Sulfite. Methanesulfonic acid + Reduced FMN + Oxygen <=> FMN + Sulfite + H2O + Formaldehyde (R10206, EC 1.14.14.34, 1.14.14.5). Catalysed by FMN reductase: KNP414_03066; alkanesulfonate monooxygenase: ssuD (KNP414_03069), KNP414_04960.
* L-Methionine <=> L-Methionine S-oxide. L-Methionine + Thioredoxin disulfide + H2O <=> L-Methionine S-oxide + Thioredoxin (R02025, EC 1.8.4.14). Catalysed by L-methionine (R)-S-oxide reductase: ytsP (KNP414_03260).
* Cob(I)yrinate a,c diamide <=> Adenosyl cobyrinate a,c diamide. Cob(I)yrinate a,c diamide + ATP <=> Adenosyl cobyrinate a,c diamide + Triphosphate (R05220, EC 2.5.1.17). Catalysed by cob(I)alamin adenosyltransferase: yvqK.
* 1-(5'-Phosphoribosyl)-5-amino-4-imidazolecarboxamide <=> 5-Amino-4-imidazolecarboxyamide. 1-(5'-Phosphoribosyl)-5-amino-4-imidazolecarboxamide + Diphosphate <=> 5-Amino-4-imidazolecarboxyamide + 5-Phospho-alpha-D-ribose 1-diphosphate (R04378, EC 2.4.2.7). Catalysed by adenine phosphoribosyltransferase: apt.
* Hypoxanthine <=> Adenine. Adenine + H2O <=> Hypoxanthine + Ammonia (R01244, EC 3.5.4.2). Catalysed by adenine deaminase: KNP414_07744.
* Hypoxanthine <=> Deoxyinosine. Deoxyinosine + Orthophosphate <=> Hypoxanthine + 2-Deoxy-D-ribose 1-phosphate (R02748, EC 2.4.2.1). Catalysed by purine-nucleoside phosphorylase: punA, punA2; purine-nucleoside phosphorylase: deoD.
* IMP <=> Hypoxanthine. IMP + Diphosphate <=> Hypoxanthine + 5-Phospho-alpha-D-ribose 1-diphosphate (R01132, EC 2.4.2.8). Catalysed by hypoxanthine phosphoribosyltransferase: tilS_hprT.
* Dimethylallyl diphosphate <=> tRNA containing 6-isopentenyladenosine. Dimethylallyl diphosphate + tRNA adenine <=> Diphosphate + tRNA containing 6-isopentenyladenosine (R01122, EC 2.5.1.75). Catalysed by tRNA dimethylallyltransferase: miaA (KNP414_02898).
* 3-Methyl-2-oxobutanoic acid <=> L-Valine. L-Valine + H2O + NAD+ <=> 3-Methyl-2-oxobutanoic acid + Ammonia + NADH + H+ (R01434, EC 1.4.1.9). Catalysed by leucine dehydrogenase: KNP414_05663.
* 3-Methyl-2-oxobutanoic acid <=> [Dihydrolipoyllysine-residue (2-methylpropanoyl)transferase] S-(2-methylpropanoyl)dihydrolipoyllysine. 3-Methyl-2-oxobutanoic acid + Enzyme N6-(lipoyl)lysine <=> [Dihydrolipoyllysine-residue (2-methylpropanoyl)transferase] S-(2-methylpropanoyl)dihydrolipoyllysine + CO2 (R01701, EC 1.2.4.4). Catalysed by 2-oxoisovalerate dehydrogenase E1 component subunit alpha: bfmBAA; 2-oxoisovalerate dehydrogenase E1 component subunit beta: bfmBAB.
* 2-Oxobutanoate <=> Propanoyl-CoA. 2 Oxidized ferredoxin + 2-Oxobutanoate + CoA <=> 2 Reduced ferredoxin + Propanoyl-CoA + CO2 + 2 H+ (R01199, EC 1.2.7.1). Catalysed by pyruvate ferredoxin oxidoreductase alpha subunit: KNP414_03247; pyruvate ferredoxin oxidoreductase gamma subunit: KNP414_03246.
* 2-Oxobutanoate <=> Propanoyl-CoA. 2-Oxobutanoate + CoA <=> Propanoyl-CoA + Formate (R06987, EC 2.3.1.54). Catalysed by formate C-acetyltransferase: pflB.
* 2-Oxobutanoate <=> 2-(alpha-Hydroxypropyl)thiamine diphosphate. 2-Oxobutanoate + Thiamin diphosphate <=> 2-(alpha-Hydroxypropyl)thiamine diphosphate + CO2 (R10996, EC 1.2.4.4). Catalysed by 2-oxoisovalerate dehydrogenase E1 component subunit alpha: bfmBAA; 2-oxoisovalerate dehydrogenase E1 component subunit beta: bfmBAB.
* 2-(alpha-Hydroxypropyl)thiamine diphosphate <=> Enzyme N6-(S-propyldihydrolipoyl)lysine. 2-(alpha-Hydroxypropyl)thiamine diphosphate + Enzyme N6-(lipoyl)lysine <=> Enzyme N6-(S-propyldihydrolipoyl)lysine + Thiamin diphosphate (R10997, EC 1.2.4.4). Catalysed by 2-oxoisovalerate dehydrogenase E1 component subunit alpha: bfmBAA; 2-oxoisovalerate dehydrogenase E1 component subunit beta: bfmBAB.
* (S)-3-Methyl-2-oxopentanoic acid <=> L-Isoleucine. L-Isoleucine + NAD+ + H2O <=> (S)-3-Methyl-2-oxopentanoic acid + Ammonia + NADH + H+ (R02196, EC 1.4.1.9). Catalysed by leucine dehydrogenase: KNP414_05663.
* (S)-3-Methyl-2-oxopentanoic acid <=> [Dihydrolipoyllysine-residue (2-methylpropanoyl)transferase] S-(2-methylbutanoyl)dihydrolipoyllysine. (S)-3-Methyl-2-oxopentanoic acid + Enzyme N6-(lipoyl)lysine <=> [Dihydrolipoyllysine-residue (2-methylpropanoyl)transferase] S-(2-methylbutanoyl)dihydrolipoyllysine + CO2 (R04225, EC 1.2.4.4). Catalysed by 2-oxoisovalerate dehydrogenase E1 component subunit alpha: bfmBAA; 2-oxoisovalerate dehydrogenase E1 component subunit beta: bfmBAB.
* (S)-2-Methylbutanoyl-CoA <=> [Dihydrolipoyllysine-residue (2-methylpropanoyl)transferase] S-(2-methylbutanoyl)dihydrolipoyllysine. (S)-2-Methylbutanoyl-CoA + Enzyme N6-(dihydrolipoyl)lysine <=> CoA + [Dihydrolipoyllysine-residue (2-methylpropanoyl)transferase] S-(2-methylbutanoyl)dihydrolipoyllysine (R03174, EC 2.3.1.168). Catalysed by 2-oxoisovalerate dehydrogenase E2 component (dihydrolipoyl transacylase): KNP414_02696.
* alpha-D-Glucose <=> D-Fructose (R00878, EC 5.3.1.5). Catalysed by xylose isomerase: xylA2 (KNP414_07077).
* D-Fructose <=> D-Fructose 6-phosphate. ATP + D-Fructose <=> ADP + D-Fructose 6-phosphate (R00760, EC 2.7.1.4). Catalysed by fructokinase: KNP414_01460.
* D-Fructose 1-phosphate <=> Glycerone phosphate. D-Fructose 1-phosphate <=> Glycerone phosphate + D-Glyceraldehyde (R02568, EC 4.1.2.13). Catalysed by fructose-bisphosphate aldolase, class II: fba, fbaA.
* D-Fructose 1-phosphate <=> D-Fructose 1,6-bisphosphate. ATP + D-Fructose 1-phosphate <=> ADP + D-Fructose 1,6-bisphosphate (R13203, EC 2.7.1.56). Catalysed by 1-phosphofructokinase: KNP414_03409.
* D-Fructose <=> D-Fructose 1-phosphate. Protein N(pi)-phospho-L-histidine + D-Fructose <=> Protein histidine + D-Fructose 1-phosphate (R03232, EC 2.7.1.202). Catalysed by fructose PTS system EIIA component: KNP414_03411; fructose PTS system EIIBC or EIIC component: fruA (KNP414_03410).
* alpha-D-Glucose <=> beta-D-Glucose (R01602, EC 5.1.3.3). Catalysed by aldose 1-epimerase: KNP414_02521, KNP414_03643, KNP414_04443.
* beta-D-Glucose <=> beta-D-Glucose 6-phosphate. ATP + beta-D-Glucose <=> ADP + beta-D-Glucose 6-phosphate (R01600, EC 2.7.1.2). Catalysed by glucokinase: KNP414_00206, KNP414_01507, KNP414_06216.
* alpha-D-Glucose <=> Dextrin. Dextrin + H2O <=> D-Glucose + Dextrin (R01791, EC 3.2.1.10, 3.2.1.3). Catalysed by glucoamylase: KNP414_01544; oligo-1,6-glucosidase: malL (KNP414_02140), malL3 (KNP414_05337), malL4 (KNP414_07386).
* alpha-D-Glucose 6-phosphate <=> alpha-D-Glucose. Protein N(pi)-phospho-L-histidine + D-Glucose <=> Protein histidine + alpha-D-Glucose 6-phosphate (R02738, EC 2.7.1.199). Catalysed by sugar PTS system EIIA component: KNP414_06661; glucose PTS system EIICBA or EIICB component: ptsG (KNP414_00269), KNP414_03919.
* CTP <=> CMP. CTP + H2O <=> CMP + Diphosphate (R00515, EC 3.6.1.-). Catalysed by nucleoside triphosphate pyrophosphatase: KNP414_06450.
* CMP <=> Cytidine. CMP + H2O <=> Cytidine + Orthophosphate (R00511, EC 3.1.3.5). Catalysed by 5'-nucleotidase: KNP414_01180; 2',3'-cyclic-nucleotide 2'-phosphodiesterase / 3'-nucleotidase / 5'-nucleotidase: KNP414_06326; 5'-nucleotidase / UDP-sugar diphosphatase: KNP414_07378.
* Cytidine <=> Uridine. Cytidine + H2O <=> Uridine + Ammonia (R01878, EC 3.5.4.5). Catalysed by cytidine deaminase: cdd (KNP414_04118), cdd2 (KNP414_05310).
* Uracil <=> Cytosine. Cytosine + H2O <=> Uracil + Ammonia (R00974, EC 3.5.4.1). Catalysed by cytosine/creatinine deaminase: KNP414_03230, KNP414_03233.
* Cytidine <=> Cytosine. Cytidine + Orthophosphate <=> Cytosine + alpha-D-Ribose 1-phosphate (R02296, EC 2.4.2.2). Catalysed by pyrimidine-nucleoside phosphorylase: pdp; purine/pyrimidine-nucleoside phosphorylase: KNP414_00664.
* CMP <=> Cytidine. ATP + Cytidine <=> ADP + CMP (R00513, EC 2.7.1.48). Catalysed by uridine kinase: KNP414_01891, udk (KNP414_03093).
* CMP <=> Cytidine. UTP + Cytidine <=> UDP + CMP (R00516). Catalysed by uridine kinase: KNP414_01891, udk.
* CMP <=> Cytidine. GTP + Cytidine <=> GDP + CMP (R00517, EC 2.7.1.48). Catalysed by uridine kinase: KNP414_01891, udk.
* CMP <=> Cytidine. dATP + Cytidine <=> dADP + CMP (R01548). Catalysed by uridine kinase: KNP414_01891, udk.
* CMP <=> Cytidine. dGTP + Cytidine <=> dGDP + CMP (R02091). Catalysed by uridine kinase: KNP414_01891, udk.
* CMP <=> Cytidine. dCTP + Cytidine <=> dCDP + CMP (R02371). Catalysed by uridine kinase: KNP414_01891, udk.
* CMP <=> Cytidine. dUTP + Cytidine <=> dUDP + CMP (R02372). Catalysed by uridine kinase: KNP414_01891, udk.
* CDP <=> CMP. ATP + CMP <=> ADP + CDP (R00512, EC 2.7.4.25). Catalysed by CMP/dCMP kinase: KNP414_02759.
* dUDP <=> dUMP. ATP + dUMP <=> ADP + dUDP (R02098, EC 2.7.4.9). Catalysed by dTMP kinase: tmk.
* dUMP <=> dCMP. dCMP + H2O <=> dUMP + Ammonia (R01663, EC 3.5.4.12). Catalysed by dCMP deaminase: KNP414_04172.
* D-Lysine <=> 6-Amino-2-oxohexanoate. D-Lysine + 2-Oxo acid <=> 6-Amino-2-oxohexanoate + D-Amino acid (R02851, EC 2.6.1.21). Catalysed by D-alanine transaminase: KNP414_01685.
* L-Serine <=> D-Serine (R00589, EC 5.1.1.10). Catalysed by amino-acid racemase: ygeA.
* L-Serine <=> Dehydroalanine. L-Serine <=> Dehydroalanine + H2O (R00590, EC 4.3.1.17). Catalysed by L-serine dehydratase: KNP414_05049, KNP414_05050.
* L-Serine <=> 5,10-Methylenetetrahydromethanopterin. L-Serine + 5,6,7,8-Tetrahydromethanopterin <=> 5,10-Methylenetetrahydromethanopterin + Glycine + H2O (R09099, EC 2.1.2.1). Catalysed by glycine hydroxymethyltransferase: glyA.
* D-Glycerate <=> 2-Hydroxy-3-oxopropanoate. D-Glycerate + NAD+ <=> 2-Hydroxy-3-oxopropanoate + NADH + H+ (R01745, EC 1.1.1.60). Catalysed by 2-hydroxy-3-oxopropionate reductase: garR (KNP414_04895).
* D-Glycerate <=> 2-Hydroxy-3-oxopropanoate. D-Glycerate + NADP+ <=> 2-Hydroxy-3-oxopropanoate + NADPH + H+ (R01747, EC 1.1.1.60). Catalysed by 2-hydroxy-3-oxopropionate reductase: garR.
* Chitin <=> N-Acetyl-D-glucosamine. Chitin + H2O <=> N-Acetyl-D-glucosamine + Chitin (R01206, EC 3.2.1.14). Catalysed by chitinase: KNP414_00248, KNP414_01001, KNP414_05494.
* Chitin <=> Chitobiose. Chitin + H2O <=> Chitobiose + Chitin (R02334, EC 3.2.1.14). Catalysed by chitinase: KNP414_00248, KNP414_01001, KNP414_05494.
* Chitobiose <=> N-Acetyl-D-glucosamine. Chitobiose + H2O <=> 2 N-Acetyl-D-glucosamine (R00022, EC 3.2.1.52). Catalysed by beta-N-acetylhexosaminidase: KNP414_00355, nag3 (KNP414_02111), KNP414_06653; hexosaminidase: KNP414_03214.
* Uroporphyrinogen I <=> Coproporphyrinogen I. Uroporphyrinogen I <=> Coproporphyrinogen I + 4 CO2 (R04972, EC 4.1.1.37). Catalysed by uroporphyrinogen decarboxylase: hemE.
* Heme <=> Heme O. Heme + H2O + trans,trans-Farnesyl diphosphate <=> Heme O + Diphosphate (R07411, EC 2.5.1.141). Catalysed by heme o synthase: ctaB (KNP414_02094), KNP414_03700.
* Heme O <=> Heme A. Heme O + H2O + 2 Acceptor <=> Heme A + 2 Reduced acceptor (R07412, EC 1.17.99.9). Catalysed by heme a synthase: KNP414_03728.
* Hydroxyproline <=> L-1-Pyrroline-3-hydroxy-5-carboxylate. Hydroxyproline + NAD+ <=> L-1-Pyrroline-3-hydroxy-5-carboxylate + NADH + H+ (R03291, EC 1.5.1.2). Catalysed by pyrroline-5-carboxylate reductase: KNP414_04025.
* Hydroxyproline <=> L-1-Pyrroline-3-hydroxy-5-carboxylate. Hydroxyproline + NADP+ <=> L-1-Pyrroline-3-hydroxy-5-carboxylate + NADPH + H+ (R03293, EC 1.5.1.2). Catalysed by pyrroline-5-carboxylate reductase: KNP414_04025.
* alpha-D-Ribose 1-phosphate <=> D-Ribose 5-phosphate (R01057, EC 5.4.2.2, 5.4.2.7). Catalysed by phosphoglucomutase: pgcA; phosphopentomutase: deoB (KNP414_05307).
* UMP <=> UTP. UTP + H2O <=> UMP + Diphosphate (R00662, EC 3.6.1.-). Catalysed by nucleoside triphosphate pyrophosphatase: KNP414_06450.
* UMP <=> Uridine. UMP + H2O <=> Uridine + Orthophosphate (R00963, EC 3.1.3.5). Catalysed by 5'-nucleotidase: KNP414_01180; 2',3'-cyclic-nucleotide 2'-phosphodiesterase / 3'-nucleotidase / 5'-nucleotidase: KNP414_06326; 5'-nucleotidase / UDP-sugar diphosphatase: KNP414_07378.
* UMP <=> Uracil. UMP + Diphosphate <=> Uracil + 5-Phospho-alpha-D-ribose 1-diphosphate (R00966, EC 2.4.2.9). Catalysed by uracil phosphoribosyltransferase: upp (KNP414_00044); pyrimidine operon attenuation protein / uracil phosphoribosyltransferase: pyrR (KNP414_04039).
* UMP <=> Uridine. UTP + Uridine <=> UDP + UMP (R00967). Catalysed by uridine kinase: KNP414_01891, udk.
* UMP <=> Uridine. GTP + Uridine <=> GDP + UMP (R00968, EC 2.7.1.48). Catalysed by uridine kinase: KNP414_01891, udk.
* UMP <=> Uridine. ITP + Uridine <=> IDP + UMP (R00970). Catalysed by uridine kinase: KNP414_01891, udk.
* UMP <=> Uridine. dGTP + Uridine <=> dGDP + UMP (R01880). Catalysed by uridine kinase: KNP414_01891, udk.
* UMP <=> Uridine. dTTP + Uridine <=> dTDP + UMP (R02097). Catalysed by uridine kinase: KNP414_01891, udk.
* UMP <=> Uridine. dCTP + Uridine <=> dCDP + UMP (R02327). Catalysed by uridine kinase: KNP414_01891, udk.
* UMP <=> Uridine. dUTP + Uridine <=> dUDP + UMP (R02332). Catalysed by uridine kinase: KNP414_01891, udk.
* Riboflavin <=> FMN. FMN + H2O <=> Riboflavin + Orthophosphate (R00548, EC 3.1.3.102). Catalysed by FMN hydrolase / 5-amino-6-(5-phospho-D-ribitylamino)uracil phosphatase: KNP414_01890.
* Thiamin diphosphate <=> Thiamin monophosphate. Thiamin diphosphate + H2O <=> Thiamin monophosphate + Orthophosphate (R00615, EC 3.6.1.-). Catalysed by ribosome biogenesis GTPase / thiamine phosphate phosphatase: rsgA, rsgA2.
* Thiamin diphosphate <=> Thiamin triphosphate. Thiamin diphosphate + ADP <=> Thiamin triphosphate + AMP (R11319, EC 2.7.4.3). Catalysed by adenylate kinase: adk.
* Inositol 1-phosphate <=> myo-Inositol. Inositol 1-phosphate + H2O <=> myo-Inositol + Orthophosphate (R01185, EC 3.1.3.25). Catalysed by myo-inositol-1(or 4)-monophosphatase: KNP414_00552, KNP414_01938, KNP414_02616, KNP414_05196.
* myo-Inositol <=> 2,4,6/3,5-Pentahydroxycyclohexanone. myo-Inositol + NAD+ <=> 2,4,6/3,5-Pentahydroxycyclohexanone + NADH + H+ (R01183, EC 1.1.1.18). Catalysed by myo-inositol 2-dehydrogenase / D-chiro-inositol 1-dehydrogenase: KNP414_06101.
* 2,4,6/3,5-Pentahydroxycyclohexanone <=> 3D-3,5/4-Trihydroxycyclohexane-1,2-dione. 2,4,6/3,5-Pentahydroxycyclohexanone <=> 3D-3,5/4-Trihydroxycyclohexane-1,2-dione + H2O (R02782, EC 4.2.1.44). Catalysed by inosose dehydratase: iolE (KNP414_06106).
* 3D-3,5/4-Trihydroxycyclohexane-1,2-dione <=> 5-Deoxy-D-glucuronate. 3D-3,5/4-Trihydroxycyclohexane-1,2-dione + H2O <=> 5-Deoxy-D-glucuronate (R08603, EC 3.7.1.22). Catalysed by 3D-(3,5/4)-trihydroxycyclohexane-1,2-dione acylhydrolase (decyclizing): iolD2 (KNP414_06107).
* 5-Deoxy-D-glucuronate <=> 2-Deoxy-5-keto-D-gluconic acid (R08503, EC 5.3.1.30). Catalysed by 5-deoxy-glucuronate isomerase: iolB (KNP414_01933).
* D-Tagaturonate <=> D-Fructuronate (R11624, EC 5.1.2.7). Catalysed by tagaturonate epimerase: KNP414_02589.
* Links Menaquinol and Menaquinone. 2 Menaquinol + Oxygen + n H+ <=> 2 Menaquinone + 2 H2O + n H+ (R09492, EC 7.1.1.5). Catalysed by cytochrome aa3-600 menaquinol oxidase subunit I: qoxB (KNP414_07180).
* Menaquinone <=> Menaquinol. Menaquinone + H+ + NADH <=> Menaquinol + NAD+ (R02964, EC 1.6.5.2). Catalysed by NAD(P)H dehydrogenase (quinone): KNP414_02105, KNP414_04375, KNP414_04849; NAD(P)H dehydrogenase (quinone): KNP414_03231; NAD(P)H dehydrogenase (quinone): KNP414_03276, KNP414_03365.
* 2-Polyprenyl-6-methoxy-1,4-benzoquinone <=> 2-Polyprenyl-3-methyl-6-methoxy-1,4-benzoquinone. 2-Polyprenyl-6-methoxy-1,4-benzoquinone + S-Adenosyl-L-methionine <=> 2-Polyprenyl-3-methyl-6-methoxy-1,4-benzoquinone + S-Adenosyl-L-homocysteine (R08774). Catalysed by demethylmenaquinone methyltransferase / 2-methoxy-6-polyprenyl-1,4-benzoquinol methylase: ubiE.
* Links Ubiquinol and Ubiquinone. 2 Ubiquinol + Oxygen + 4 H+ <=> 2 Ubiquinone + 2 H2O + 4 H+ (R11325, EC 7.1.1.7). Catalysed by cytochrome bd ubiquinol oxidase subunit I: KNP414_00674; cytochrome bd ubiquinol oxidase subunit II: KNP414_00673.
* Links Ubiquinol and Ubiquinone. 2 Ubiquinol + Oxygen + 8 H+ <=> 2 Ubiquinone + 2 H2O + 8 H+ (R11335, EC 7.1.1.3). Catalysed by cytochrome o ubiquinol oxidase subunit II: KNP414_07181.
* meso-2,6-Diaminoheptanedioate <=> UDP-N-acetylmuramoyl-L-alanyl-gamma-D-glutamyl-meso-2,6-diaminopimelate. ATP + UDP-N-acetylmuramoyl-L-alanyl-D-glutamate + meso-2,6-Diaminoheptanedioate <=> ADP + Orthophosphate + UDP-N-acetylmuramoyl-L-alanyl-gamma-D-glutamyl-meso-2,6-diaminopimelate (R02788, EC 6.3.2.13). Catalysed by UDP-N-acetylmuramoyl-L-alanyl-D-glutamate--2,6-diaminopimelate ligase: KNP414_04069.
* UDP-N-acetylmuramoyl-L-alanyl-gamma-D-glutamyl-meso-2,6-diaminopimelate <=> UDP-N-acetylmuramoyl-L-alanyl-D-glutamyl-6-carboxy-L-lysyl-D-alanyl-D-alanine. ATP + UDP-N-acetylmuramoyl-L-alanyl-gamma-D-glutamyl-meso-2,6-diaminopimelate + D-Alanyl-D-alanine <=> ADP + Orthophosphate + UDP-N-acetylmuramoyl-L-alanyl-D-glutamyl-6-carboxy-L-lysyl-D-alanyl-D-alanine (R04617, EC 6.3.2.10). Catalysed by UDP-N-acetylmuramoyl-tripeptide--D-alanyl-D-alanine ligase: KNP414_04068.
* UDP-N-acetylmuramoyl-L-alanyl-D-glutamyl-6-carboxy-L-lysyl-D-alanyl-D-alanine <=> Undecaprenyl-diphospho-N-acetylmuramoyl-L-alanyl-D-glutamyl-meso-2,6-diaminopimeloyl-D-alanyl-D-alanine. UDP-N-acetylmuramoyl-L-alanyl-D-glutamyl-6-carboxy-L-lysyl-D-alanyl-D-alanine + di-trans,poly-cis-Undecaprenyl phosphate <=> UMP + Undecaprenyl-diphospho-N-acetylmuramoyl-L-alanyl-D-glutamyl-meso-2,6-diaminopimeloyl-D-alanyl-D-alanine (R05630, EC 2.7.8.13). Catalysed by phospho-N-acetylmuramoyl-pentapeptide-transferase: KNP414_04067.
* Undecaprenyl-diphospho-N-acetylmuramoyl-L-alanyl-D-glutamyl-meso-2,6-diaminopimeloyl-D-alanyl-D-alanine <=> Undecaprenyl-diphospho-N-acetylmuramoyl-(N-acetylglucosamine)-L-alanyl-D-glutamyl-meso-2,6-diaminopimeloyl-D-alanyl-D-alanine. Undecaprenyl-diphospho-N-acetylmuramoyl-L-alanyl-D-glutamyl-meso-2,6-diaminopimeloyl-D-alanyl-D-alanine + UDP-N-acetyl-alpha-D-glucosamine <=> Undecaprenyl-diphospho-N-acetylmuramoyl-(N-acetylglucosamine)-L-alanyl-D-glutamyl-meso-2,6-diaminopimeloyl-D-alanyl-D-alanine + UDP (R05032, EC 2.4.1.227). Catalysed by UDP-N-acetylglucosamine--N-acetylmuramyl-(pentapeptide) pyrophosphoryl-undecaprenol N-acetylglucosamine transferase: murG (KNP414_04064).
* Sucrose <=> D-Glucose + D-Fructose. Sucrose + H2O <=> D-Fructose + D-Glucose (R00801, EC 3.2.1.10, 3.2.1.20, 3.2.1.26). Catalysed by oligo-1,6-glucosidase: malL, malL3, malL4; alpha-glucosidase: KNP414_02269, malL2 (KNP414_03097); beta-fructofuranosidase: KNP414_01968, KNP414_03600.
* Cellulose <=> Cellobiose. Cellulose + H2O <=> Cellulose + Cellobiose (R02886, EC 3.2.1.91). Catalysed by cellulose 1,4-beta-cellobiosidase: KNP414_06149.
* Cellobiose <=> D-Glucose. Cellobiose + H2O <=> 2 D-Glucose (R00306, EC 3.2.1.21). Catalysed by beta-glucosidase: bglB, KNP414_01385, KNP414_01844, gluA, KNP414_04223, KNP414_05526; beta-glucosidase: bglA, KNP414_03656, KNP414_03863.
* Cellulose <=> Cellodextrin. Cellulose + H2O <=> Cellulose + Cellodextrin (R11307, EC 3.2.1.4). Catalysed by endoglucanase: KNP414_01469, KNP414_01876, KNP414_04220, KNP414_04222, KNP414_04637, KNP414_05227, KNP414_06148.
* Cellodextrin <=> Cellobiose. Cellodextrin + (n-2) H2O <=> (n-2) D-Glucose + Cellobiose (R02887, EC 3.2.1.21). Catalysed by beta-glucosidase: bglB, KNP414_01385, KNP414_01844, gluA, KNP414_04223, KNP414_05526; beta-glucosidase: bglA, KNP414_03656, KNP414_03863.
* Cellodextrin <=> Cellobiose (R11308, EC 3.2.1.4, 3.2.1.91). Catalysed by endoglucanase: KNP414_01469, KNP414_01876, KNP414_04220, KNP414_04222, KNP414_04637, KNP414_05227, KNP414_06148; cellulose 1,4-beta-cellobiosidase: KNP414_06149.
* beta-D-Glucoside <=> D-Glucose. beta-D-Glucoside + H2O <=> D-Glucose + ROH (R03527, EC 3.2.1.21). Catalysed by beta-glucosidase: bglB, KNP414_01385, KNP414_01844, gluA, KNP414_04223, KNP414_05526; beta-glucosidase: bglA, KNP414_03656, KNP414_03863.
* D-Glucuronolactone <=> D-Glucarate. D-Glucuronolactone + NAD+ + 2 H2O <=> D-Glucarate + NADH + H+ (R02957, EC 1.2.1.3). Catalysed by aldehyde dehydrogenase (NAD+): aldHT, dhaS, ywdH.
* D-Glucarate <=> 5-Dehydro-4-deoxy-D-glucarate. D-Glucarate <=> 5-Dehydro-4-deoxy-D-glucarate + H2O (R02752, EC 4.2.1.40). Catalysed by glucarate dehydratase: gudD (KNP414_04897).
* 2,5-Dioxopentanoate <=> 2-Oxoglutarate. 2,5-Dioxopentanoate + NAD+ + H2O <=> 2-Oxoglutarate + NADH + H+ (R11768, EC 1.2.1.-). Catalysed by alpha-ketoglutaric semialdehyde dehydrogenase: aldHT, KNP414_06297.
* D-Glucarate <=> 2-Dehydro-3-deoxy-D-glucarate. D-Glucarate <=> 2-Dehydro-3-deoxy-D-glucarate + H2O (R08056, EC 4.2.1.40). Catalysed by glucarate dehydratase: gudD.
* L-Xylulose <=> L-Xylulose 1-phosphate. ATP + L-Xylulose <=> ADP + L-Xylulose 1-phosphate (R01902, EC 2.7.1.5). Catalysed by rhamnulokinase: KNP414_06175.
* L-Arabinose <=> L-Ribulose (R01761, EC 5.3.1.4). Catalysed by L-arabinose isomerase: araA (KNP414_02519).
* O-Succinyl-L-homoserine <=> 2-Oxobutanoate. O-Succinyl-L-homoserine + H2O <=> 2-Oxobutanoate + Succinate + Ammonia (R00999, EC 2.5.1.48). Catalysed by cystathionine gamma-synthase: metB.
* O-Succinyl-L-homoserine <=> L-Homocysteine. O-Succinyl-L-homoserine + Hydrogen sulfide <=> L-Homocysteine + Succinate (R01288, EC 2.5.1.48). Catalysed by cystathionine gamma-synthase: metB.
* Adenosyl cobyrinate hexaamide <=> Adenosyl cobinamide. Adenosyl cobyrinate hexaamide + (R)-1-Aminopropan-2-ol <=> Adenosyl cobinamide + H2O (R05226, EC 3.5.1.90). Catalysed by adenosylcobinamide hydrolase: KNP414_01665.
* Indole-3-acetaldehyde <=> Indole-3-acetate. Indole-3-acetaldehyde + NAD+ + H2O <=> Indole-3-acetate + NADH + H+ (R02678, EC 1.2.1.3). Catalysed by aldehyde dehydrogenase (NAD+): aldHT, dhaS, ywdH.
* (Indol-3-yl)acetamide <=> Indole-3-acetate. (Indol-3-yl)acetamide + H2O <=> Indole-3-acetate + Ammonia (R03096, EC 3.5.1.4). Catalysed by amidase: KNP414_02185, KNP414_05979, KNP414_07171.
* Formylanthranilate <=> Anthranilate. Formylanthranilate + H2O <=> Formate + Anthranilate (R00988, EC 3.5.1.9). Catalysed by arylformamidase: KNP414_03552.
* 3-Hydroxyanthranilate <=> Cinnavalininate. 2 3-Hydroxyanthranilate + 4 Oxygen <=> Cinnavalininate + 2 Superoxide + 2 Hydrogen peroxide + 2 H+ (R02670, EC 1.11.1.6). Catalysed by catalase: katX (KNP414_06513), katA (KNP414_07226), katX2 (KNP414_07888).
* Nicotinate D-ribonucleotide <=> Nicotinate. Nicotinate D-ribonucleotide + Diphosphate + ADP + Orthophosphate <=> Nicotinate + 5-Phospho-alpha-D-ribose 1-diphosphate + ATP + H2O + H+ (R01724, EC 6.3.4.21). Catalysed by nicotinate phosphoribosyltransferase: pncB (KNP414_05674).
* Nicotinate D-ribonucleotide <=> Nicotinate D-ribonucleoside. Nicotinate D-ribonucleotide + H2O <=> Nicotinate D-ribonucleoside + Orthophosphate (R03346, EC 3.1.3.5). Catalysed by 5'-nucleotidase: KNP414_01180; 2',3'-cyclic-nucleotide 2'-phosphodiesterase / 3'-nucleotidase / 5'-nucleotidase: KNP414_06326; 5'-nucleotidase / UDP-sugar diphosphatase: KNP414_07378.
* Nicotinate D-ribonucleoside <=> Nicotinate. Nicotinate D-ribonucleoside + Orthophosphate <=> Nicotinate + alpha-D-Ribose 1-phosphate + H+ (R02295, EC 2.4.2.1). Catalysed by purine-nucleoside phosphorylase: punA, punA2; purine-nucleoside phosphorylase: deoD.
* NAD+ <=> NADP+. ATP + NAD+ <=> ADP + NADP+ (R00104, EC 2.7.1.23). Catalysed by NAD+ kinase: ppnK1 (KNP414_03626).
* NAD+ <=> Nicotinamide. NAD+ + Histone N6-acetyl-L-lysine + H2O <=> Nicotinamide + Histone-L-lysine + O-Acetyl-ADP-ribose + H+ (R10633, EC 2.3.1.286). Catalysed by NAD-dependent protein deacetylase/lipoamidase: npdA (KNP414_07076), KNP414_07222.
* NAD+ <=> Nicotinamide. NAD+ + Protein N6-acetyl-L-lysine + H2O <=> Nicotinamide + Protein lysine + O-Acetyl-ADP-ribose + H+ (R10634, EC 2.3.1.286). Catalysed by NAD-dependent protein deacetylase/lipoamidase: npdA, KNP414_07222.
* dGDP <=> dGTP. dGTP + Pyruvate <=> dGDP + Phosphoenolpyruvate (R01858, EC 2.7.1.40). Catalysed by pyruvate kinase: pyk, pyk2.
* dGDP <=> dGMP. ATP + dGMP <=> ADP + dGDP (R02090, EC 2.7.4.8). Catalysed by guanylate kinase: KNP414_00484, gmk.
* dCDP <=> dCMP. ATP + dCMP <=> ADP + dCDP (R01665, EC 2.7.4.25). Catalysed by CMP/dCMP kinase: KNP414_02759.
* 4-Methyl-2-oxopentanoate <=> L-Leucine. L-Leucine + H2O + NAD+ <=> 4-Methyl-2-oxopentanoate + Ammonia + NADH + H+ (R01088, EC 1.4.1.9). Catalysed by leucine dehydrogenase: KNP414_05663.

The pathway described above: Metabolic pathways - Paenibacillus mucilaginosus KNP414
KEGG pathway pms01100
